A KEGG organism pathway
Organism: Streptococcus anginosus C1051 (Prokaryotes > Bacteria > Bacilli > Streptococcus)
The steps and any description are KEGG's general ones. This genome's genes are matched to them by orthology.

[Reactions]
Hydrogen sulfide => L-Cysteine. O-Acetyl-L-serine + Hydrogen sulfide <=> L-Cysteine + Acetate (R00897, EC 2.5.1.47). Catalysed by cysteine synthase: cysK (SAIN_0421).

Name of this pathway: Sulfur cycle - Streptococcus anginosus C1051
KEGG pathway sang01320
Class: Pathway map

[Modules complete in this genome]
Cysteine biosynthesis, serine => cysteine (M00021)
